Reactions with no subsystem in Saccharomyces cerevisiae S288C (part 7 of 8)
Subsystem of ecYeast9-isozyme (HanhanXioyoge/ECOMAP), a genome-scale metabolic model of Saccharomyces cerevisiae S288C. It holds 1455 reactions and 560 genes.

- 1-phosphatidyl-1D-myo-inositol (1-16:0, 2-16:1) -> 0.809028 1-phosphatidyl-1D-myo-inositol backbone + 0.256429 C16:0 chain + 0.254413 C16:1 chain in the cytoplasm. 1-phosphatidyl-1D-myo-inositol (1-16:0, 2-16:1) [cytoplasm] SLIME rxn, no gene assigned.
- 0.0069103 1-phosphatidyl-1D-myo-inositol backbone + 0.0265829 ergosterol + 0.0068058 ergosterol ester backbone + 0.0014801 fatty acid backbone + 0.0059508 phosphatidyl-L-serine backbone + 0.025783 phosphatidylcholine backbone + 0.0069293 phosphatidylethanolamine backbone + 0.0068571 triglyceride backbone -> lipid backbone in the cytoplasm. lipid backbone pseudoreaction, no gene assigned.
- lipid backbone + lipid chain -> lipid in the cytoplasm. lipid pseudoreaction - merge, no gene assigned.
- 0.00808584 C16:0 chain + 0.0237302 C16:1 chain + 0.00226632 C18:0 chain + 0.00870664 C18:1 chain -> lipid chain in the cytoplasm. lipid chain pseudoreaction, no gene assigned.
- H2O + 1-phosphatidyl-1D-myo-inositol 3-phosphate (1-16:0, 2-16:1) + 3.36694 prot_pool -> 2 H+ + phosphate + 1-phosphatidyl-1D-myo-inositol (1-16:0, 2-16:1) in the cytoplasm. PI 3-P phosphatase (1-16:0, 2-16:1), cytoplasm (EC 3.1.3.-, 3.1.3.36, 3.1.3.64), encoded by INP52 [YNL106C].
- H2O + 1-phosphatidyl-1D-myo-inositol 3-phosphate (1-16:0, 2-16:1) + 3.14588 prot_pool -> 2 H+ + phosphate + 1-phosphatidyl-1D-myo-inositol (1-16:0, 2-16:1) in the cytoplasm. PI 3-P phosphatase (1-16:0, 2-16:1), cytoplasm (EC 3.1.3.-, 3.1.3.36, 3.1.3.64), encoded by INP53 [YOR109W].
- H2O + 1-phosphatidyl-1D-myo-inositol 3,5-bisphosphate (1-16:0, 2-16:1) + 3.14588 prot_pool -> 2 H+ + phosphate + 1-phosphatidyl-1D-myo-inositol 3-phosphate (1-16:0, 2-16:1) in the cytoplasm. PI 3,5-P2 phosphatase (1-16:0, 2-16:1), cytoplasm (EC 3.1.3.-, 3.1.3.36), encoded by INP53 [YOR109W].
- H2O + 1-phosphatidyl-1D-myo-inositol 3,5-bisphosphate (1-16:1, 2-16:1) + 3.36694 prot_pool -> 2 H+ + phosphate + 1-phosphatidyl-1D-myo-inositol 3-phosphate (1-16:1, 2-16:1) in the cytoplasm. PI 3,5-P2 phosphatase (1-16:1, 2-16:1), cytoplasm (EC 3.1.3.-, 3.1.3.36), encoded by INP52 [YNL106C].
- H2O + 1-phosphatidyl-1D-myo-inositol 3-phosphate (1-16:1, 2-16:1) + 2.02404 prot_pool -> 2 H+ + phosphate + 1-phosphatidyl-1D-myo-inositol (1-16:1, 2-16:1) in the cytoplasm. PI 3-P phosphatase (1-16:1, 2-16:1), cytoplasm (EC 3.1.3.-, 3.1.3.36, 3.1.3.64), encoded by YMR1 [YJR110W].
- 1-phosphatidyl-1D-myo-inositol (1-16:1, 2-16:1) -> 0.807012 1-phosphatidyl-1D-myo-inositol backbone + 0.508826 C16:1 chain in the cytoplasm. 1-phosphatidyl-1D-myo-inositol (1-16:1, 2-16:1) [cytoplasm] SLIME rxn, no gene assigned.
- H2O + 1-phosphatidyl-1D-myo-inositol 3-phosphate (1-16:1, 2-16:1) + 3.36694 prot_pool -> 2 H+ + phosphate + 1-phosphatidyl-1D-myo-inositol (1-16:1, 2-16:1) in the cytoplasm. PI 3-P phosphatase (1-16:1, 2-16:1), cytoplasm (EC 3.1.3.-, 3.1.3.36, 3.1.3.64), encoded by INP52 [YNL106C].
- H2O + 1-phosphatidyl-1D-myo-inositol 3-phosphate (1-16:1, 2-16:1) + 3.14588 prot_pool -> 2 H+ + phosphate + 1-phosphatidyl-1D-myo-inositol (1-16:1, 2-16:1) in the cytoplasm. PI 3-P phosphatase (1-16:1, 2-16:1), cytoplasm (EC 3.1.3.-, 3.1.3.36, 3.1.3.64), encoded by INP53 [YOR109W].
- H2O + 1-phosphatidyl-1D-myo-inositol 3,5-bisphosphate (1-16:1, 2-16:1) + 3.14588 prot_pool -> 2 H+ + phosphate + 1-phosphatidyl-1D-myo-inositol 3-phosphate (1-16:1, 2-16:1) in the cytoplasm. PI 3,5-P2 phosphatase (1-16:1, 2-16:1), cytoplasm (EC 3.1.3.-, 3.1.3.36), encoded by INP53 [YOR109W].
- H2O + 1-phosphatidyl-1D-myo-inositol 3,5-bisphosphate (1-18:0, 2-16:1) + 3.36694 prot_pool -> 2 H+ + phosphate + 1-phosphatidyl-1D-myo-inositol 3-phosphate (1-18:0, 2-16:1) in the cytoplasm. PI 3,5-P2 phosphatase (1-18:0, 2-16:1), cytoplasm (EC 3.1.3.-, 3.1.3.36), encoded by INP52 [YNL106C].
- H2O + 1-phosphatidyl-1D-myo-inositol 3-phosphate (1-18:0, 2-16:1) + 2.02404 prot_pool -> 2 H+ + phosphate + 1-phosphatidyl-1D-myo-inositol (1-18:0, 2-16:1) in the cytoplasm. PI 3-P phosphatase (1-18:0, 2-16:1), cytoplasm (EC 3.1.3.-, 3.1.3.36, 3.1.3.64), encoded by YMR1 [YJR110W].
- 1-phosphatidyl-1D-myo-inositol (1-18:0, 2-16:1) -> 0.837082 1-phosphatidyl-1D-myo-inositol backbone + 0.254413 C16:1 chain + 0.284483 C18:0 chain in the cytoplasm. 1-phosphatidyl-1D-myo-inositol (1-18:0, 2-16:1) [cytoplasm] SLIME rxn, no gene assigned.
- H2O + 1-phosphatidyl-1D-myo-inositol 3-phosphate (1-18:0, 2-16:1) + 3.36694 prot_pool -> 2 H+ + phosphate + 1-phosphatidyl-1D-myo-inositol (1-18:0, 2-16:1) in the cytoplasm. PI 3-P phosphatase (1-18:0, 2-16:1), cytoplasm (EC 3.1.3.-, 3.1.3.36, 3.1.3.64), encoded by INP52 [YNL106C].
- H2O + 1-phosphatidyl-1D-myo-inositol 3-phosphate (1-18:0, 2-16:1) + 3.14588 prot_pool -> 2 H+ + phosphate + 1-phosphatidyl-1D-myo-inositol (1-18:0, 2-16:1) in the cytoplasm. PI 3-P phosphatase (1-18:0, 2-16:1), cytoplasm (EC 3.1.3.-, 3.1.3.36, 3.1.3.64), encoded by INP53 [YOR109W].
- H2O + 1-phosphatidyl-1D-myo-inositol 3,5-bisphosphate (1-18:0, 2-16:1) + 3.14588 prot_pool -> 2 H+ + phosphate + 1-phosphatidyl-1D-myo-inositol 3-phosphate (1-18:0, 2-16:1) in the cytoplasm. PI 3,5-P2 phosphatase (1-18:0, 2-16:1), cytoplasm (EC 3.1.3.-, 3.1.3.36), encoded by INP53 [YOR109W].
- H2O + 1-phosphatidyl-1D-myo-inositol 3,5-bisphosphate (1-18:1, 2-16:1) + 3.36694 prot_pool -> 2 H+ + phosphate + 1-phosphatidyl-1D-myo-inositol 3-phosphate (1-18:1, 2-16:1) in the cytoplasm. PI 3,5-P2 phosphatase (1-18:1, 2-16:1), cytoplasm (EC 3.1.3.-, 3.1.3.36), encoded by INP52 [YNL106C].
- H2O + 1-phosphatidyl-1D-myo-inositol 3-phosphate (1-18:1, 2-16:1) + 2.02404 prot_pool -> 2 H+ + phosphate + 1-phosphatidyl-1D-myo-inositol (1-18:1, 2-16:1) in the cytoplasm. PI 3-P phosphatase (1-18:1, 2-16:1), cytoplasm (EC 3.1.3.-, 3.1.3.36, 3.1.3.64), encoded by YMR1 [YJR110W].
- 1-phosphatidyl-1D-myo-inositol (1-18:1, 2-16:1) -> 0.835066 1-phosphatidyl-1D-myo-inositol backbone + 0.254413 C16:1 chain + 0.282467 C18:1 chain in the cytoplasm. 1-phosphatidyl-1D-myo-inositol (1-18:1, 2-16:1) [cytoplasm] SLIME rxn, no gene assigned.
- H2O + 1-phosphatidyl-1D-myo-inositol 3-phosphate (1-18:1, 2-16:1) + 3.36694 prot_pool -> 2 H+ + phosphate + 1-phosphatidyl-1D-myo-inositol (1-18:1, 2-16:1) in the cytoplasm. PI 3-P phosphatase (1-18:1, 2-16:1), cytoplasm (EC 3.1.3.-, 3.1.3.36, 3.1.3.64), encoded by INP52 [YNL106C].
- H2O + 1-phosphatidyl-1D-myo-inositol 3-phosphate (1-18:1, 2-16:1) + 3.14588 prot_pool -> 2 H+ + phosphate + 1-phosphatidyl-1D-myo-inositol (1-18:1, 2-16:1) in the cytoplasm. PI 3-P phosphatase (1-18:1, 2-16:1), cytoplasm (EC 3.1.3.-, 3.1.3.36, 3.1.3.64), encoded by INP53 [YOR109W].
- H2O + 1-phosphatidyl-1D-myo-inositol 3,5-bisphosphate (1-18:1, 2-16:1) + 3.14588 prot_pool -> 2 H+ + phosphate + 1-phosphatidyl-1D-myo-inositol 3-phosphate (1-18:1, 2-16:1) in the cytoplasm. PI 3,5-P2 phosphatase (1-18:1, 2-16:1), cytoplasm (EC 3.1.3.-, 3.1.3.36), encoded by INP53 [YOR109W].
- H2O + 1-phosphatidyl-1D-myo-inositol 3,5-bisphosphate (1-16:0, 2-18:1) + 3.36694 prot_pool -> 2 H+ + phosphate + 1-phosphatidyl-1D-myo-inositol 3-phosphate (1-16:0, 2-18:1) in the cytoplasm. PI 3,5-P2 phosphatase (1-16:0, 2-18:1), cytoplasm (EC 3.1.3.-, 3.1.3.36), encoded by INP52 [YNL106C].
- H2O + 1-phosphatidyl-1D-myo-inositol 3-phosphate (1-16:0, 2-18:1) + 2.02404 prot_pool -> 2 H+ + phosphate + 1-phosphatidyl-1D-myo-inositol (1-16:0, 2-18:1) in the cytoplasm. PI 3-P phosphatase (1-16:0, 2-18:1), cytoplasm (EC 3.1.3.-, 3.1.3.36, 3.1.3.64), encoded by YMR1 [YJR110W].
- 1-phosphatidyl-1D-myo-inositol (1-16:0, 2-18:1) -> 0.837082 1-phosphatidyl-1D-myo-inositol backbone + 0.256429 C16:0 chain + 0.282467 C18:1 chain in the cytoplasm. 1-phosphatidyl-1D-myo-inositol (1-16:0, 2-18:1) [cytoplasm] SLIME rxn, no gene assigned.
- H2O + 1-phosphatidyl-1D-myo-inositol 3-phosphate (1-16:0, 2-18:1) + 3.36694 prot_pool -> 2 H+ + phosphate + 1-phosphatidyl-1D-myo-inositol (1-16:0, 2-18:1) in the cytoplasm. PI 3-P phosphatase (1-16:0, 2-18:1), cytoplasm (EC 3.1.3.-, 3.1.3.36, 3.1.3.64), encoded by INP52 [YNL106C].
- H2O + 1-phosphatidyl-1D-myo-inositol 3-phosphate (1-16:0, 2-18:1) + 3.14588 prot_pool -> 2 H+ + phosphate + 1-phosphatidyl-1D-myo-inositol (1-16:0, 2-18:1) in the cytoplasm. PI 3-P phosphatase (1-16:0, 2-18:1), cytoplasm (EC 3.1.3.-, 3.1.3.36, 3.1.3.64), encoded by INP53 [YOR109W].
- H2O + 1-phosphatidyl-1D-myo-inositol 3,5-bisphosphate (1-16:0, 2-18:1) + 3.14588 prot_pool -> 2 H+ + phosphate + 1-phosphatidyl-1D-myo-inositol 3-phosphate (1-16:0, 2-18:1) in the cytoplasm. PI 3,5-P2 phosphatase (1-16:0, 2-18:1), cytoplasm (EC 3.1.3.-, 3.1.3.36), encoded by INP53 [YOR109W].
- H2O + 1-phosphatidyl-1D-myo-inositol 3,5-bisphosphate (1-16:1, 2-18:1) + 3.36694 prot_pool -> 2 H+ + phosphate + 1-phosphatidyl-1D-myo-inositol 3-phosphate (1-16:1, 2-18:1) in the cytoplasm. PI 3,5-P2 phosphatase (1-16:1, 2-18:1), cytoplasm (EC 3.1.3.-, 3.1.3.36), encoded by INP52 [YNL106C].
- H2O + 1-phosphatidyl-1D-myo-inositol 3-phosphate (1-16:1, 2-18:1) + 2.02404 prot_pool -> 2 H+ + phosphate + 1-phosphatidyl-1D-myo-inositol (1-16:1, 2-18:1) in the cytoplasm. PI 3-P phosphatase (1-16:1, 2-18:1), cytoplasm (EC 3.1.3.-, 3.1.3.36, 3.1.3.64), encoded by YMR1 [YJR110W].
- 1-phosphatidyl-1D-myo-inositol (1-16:1, 2-18:1) -> 0.835066 1-phosphatidyl-1D-myo-inositol backbone + 0.254413 C16:1 chain + 0.282467 C18:1 chain in the cytoplasm. 1-phosphatidyl-1D-myo-inositol (1-16:1, 2-18:1) [cytoplasm] SLIME rxn, no gene assigned.
- H2O + 1-phosphatidyl-1D-myo-inositol 3-phosphate (1-16:1, 2-18:1) + 3.36694 prot_pool -> 2 H+ + phosphate + 1-phosphatidyl-1D-myo-inositol (1-16:1, 2-18:1) in the cytoplasm. PI 3-P phosphatase (1-16:1, 2-18:1), cytoplasm (EC 3.1.3.-, 3.1.3.36, 3.1.3.64), encoded by INP52 [YNL106C].
- H2O + 1-phosphatidyl-1D-myo-inositol 3-phosphate (1-16:1, 2-18:1) + 3.14588 prot_pool -> 2 H+ + phosphate + 1-phosphatidyl-1D-myo-inositol (1-16:1, 2-18:1) in the cytoplasm. PI 3-P phosphatase (1-16:1, 2-18:1), cytoplasm (EC 3.1.3.-, 3.1.3.36, 3.1.3.64), encoded by INP53 [YOR109W].
- H2O + 1-phosphatidyl-1D-myo-inositol 3,5-bisphosphate (1-16:1, 2-18:1) + 3.14588 prot_pool -> 2 H+ + phosphate + 1-phosphatidyl-1D-myo-inositol 3-phosphate (1-16:1, 2-18:1) in the cytoplasm. PI 3,5-P2 phosphatase (1-16:1, 2-18:1), cytoplasm (EC 3.1.3.-, 3.1.3.36), encoded by INP53 [YOR109W].
- H2O + 1-phosphatidyl-1D-myo-inositol 3,5-bisphosphate (1-18:0, 2-18:1) + 3.36694 prot_pool -> 2 H+ + phosphate + 1-phosphatidyl-1D-myo-inositol 3-phosphate (1-18:0, 2-18:1) in the cytoplasm. PI 3,5-P2 phosphatase (1-18:0, 2-18:1), cytoplasm (EC 3.1.3.-, 3.1.3.36), encoded by INP52 [YNL106C].
- H2O + 1-phosphatidyl-1D-myo-inositol 3-phosphate (1-18:0, 2-18:1) + 2.02404 prot_pool -> 2 H+ + phosphate + 1-phosphatidyl-1D-myo-inositol (1-18:0, 2-18:1) in the cytoplasm. PI 3-P phosphatase (1-18:0, 2-18:1), cytoplasm (EC 3.1.3.-, 3.1.3.36, 3.1.3.64), encoded by YMR1 [YJR110W].
- 1-phosphatidyl-1D-myo-inositol (1-18:0, 2-18:1) -> 0.865136 1-phosphatidyl-1D-myo-inositol backbone + 0.284483 C18:0 chain + 0.282467 C18:1 chain in the cytoplasm. 1-phosphatidyl-1D-myo-inositol (1-18:0, 2-18:1) [cytoplasm] SLIME rxn, no gene assigned.
- H2O + 1-phosphatidyl-1D-myo-inositol 3-phosphate (1-18:0, 2-18:1) + 3.36694 prot_pool -> 2 H+ + phosphate + 1-phosphatidyl-1D-myo-inositol (1-18:0, 2-18:1) in the cytoplasm. PI 3-P phosphatase (1-18:0, 2-18:1), cytoplasm (EC 3.1.3.-, 3.1.3.36, 3.1.3.64), encoded by INP52 [YNL106C].
- H2O + 1-phosphatidyl-1D-myo-inositol 3-phosphate (1-18:0, 2-18:1) + 3.14588 prot_pool -> 2 H+ + phosphate + 1-phosphatidyl-1D-myo-inositol (1-18:0, 2-18:1) in the cytoplasm. PI 3-P phosphatase (1-18:0, 2-18:1), cytoplasm (EC 3.1.3.-, 3.1.3.36, 3.1.3.64), encoded by INP53 [YOR109W].
- H2O + 1-phosphatidyl-1D-myo-inositol 3,5-bisphosphate (1-18:0, 2-18:1) + 3.14588 prot_pool -> 2 H+ + phosphate + 1-phosphatidyl-1D-myo-inositol 3-phosphate (1-18:0, 2-18:1) in the cytoplasm. PI 3,5-P2 phosphatase (1-18:0, 2-18:1), cytoplasm (EC 3.1.3.-, 3.1.3.36), encoded by INP53 [YOR109W].
- H2O + 1-phosphatidyl-1D-myo-inositol 3,5-bisphosphate (1-18:1, 2-18:1) + 3.36694 prot_pool -> 2 H+ + phosphate + 1-phosphatidyl-1D-myo-inositol 3-phosphate (1-18:1, 2-18:1) in the cytoplasm. PI 3,5-P2 phosphatase (1-18:1, 2-18:1), cytoplasm (EC 3.1.3.-, 3.1.3.36), encoded by INP52 [YNL106C].
- H2O + 1-phosphatidyl-1D-myo-inositol 3-phosphate (1-18:1, 2-18:1) + 2.02404 prot_pool -> 2 H+ + phosphate + 1-phosphatidyl-1D-myo-inositol (1-18:1, 2-18:1) in the cytoplasm. PI 3-P phosphatase (1-18:1, 2-18:1), cytoplasm (EC 3.1.3.-, 3.1.3.36, 3.1.3.64), encoded by YMR1 [YJR110W].
- 1-phosphatidyl-1D-myo-inositol (1-18:1, 2-18:1) -> 0.86312 1-phosphatidyl-1D-myo-inositol backbone + 0.564934 C18:1 chain in the cytoplasm. 1-phosphatidyl-1D-myo-inositol (1-18:1, 2-18:1) [cytoplasm] SLIME rxn, no gene assigned.
- H2O + 1-phosphatidyl-1D-myo-inositol 3-phosphate (1-18:1, 2-18:1) + 3.36694 prot_pool -> 2 H+ + phosphate + 1-phosphatidyl-1D-myo-inositol (1-18:1, 2-18:1) in the cytoplasm. PI 3-P phosphatase (1-18:1, 2-18:1), cytoplasm (EC 3.1.3.-, 3.1.3.36, 3.1.3.64), encoded by INP52 [YNL106C].
- H2O + 1-phosphatidyl-1D-myo-inositol 3-phosphate (1-18:1, 2-18:1) + 3.14588 prot_pool -> 2 H+ + phosphate + 1-phosphatidyl-1D-myo-inositol (1-18:1, 2-18:1) in the cytoplasm. PI 3-P phosphatase (1-18:1, 2-18:1), cytoplasm (EC 3.1.3.-, 3.1.3.36, 3.1.3.64), encoded by INP53 [YOR109W].
- H2O + 1-phosphatidyl-1D-myo-inositol 3,5-bisphosphate (1-18:1, 2-18:1) + 3.14588 prot_pool -> 2 H+ + phosphate + 1-phosphatidyl-1D-myo-inositol 3-phosphate (1-18:1, 2-18:1) in the cytoplasm. PI 3,5-P2 phosphatase (1-18:1, 2-18:1), cytoplasm (EC 3.1.3.-, 3.1.3.36), encoded by INP53 [YOR109W].
- H2O + 1-phosphatidyl-1D-myo-inositol 4,5-bisphosphate (1-16:0, 2-16:1) + 2.73813 prot_pool -> 2 H+ + phosphate + 1-phosphatidyl-1D-myo-inositol 4-phosphate (1-16:0, 2-16:1) in the cytoplasm. PI 4,5-P2 phosphatase (1-16:0, 2-16:1), cytoplasm (EC 3.1.3.-, 3.1.3.36), encoded by INP51 [YIL002C].
- H2O + 1-phosphatidyl-1D-myo-inositol 4-phosphate (1-16:0, 2-16:1) + 3.36694 prot_pool -> 2 H+ + phosphate + 1-phosphatidyl-1D-myo-inositol (1-16:0, 2-16:1) in the cytoplasm. PI 4-P phosphatase (1-16:0, 2-16:1), cytoplasm (EC 3.1.3.-, 3.1.3.36), encoded by INP52 [YNL106C].
- H2O + 1-phosphatidyl-1D-myo-inositol 4-phosphate (1-16:0, 2-16:1) + 3.14588 prot_pool -> 2 H+ + phosphate + 1-phosphatidyl-1D-myo-inositol (1-16:0, 2-16:1) in the cytoplasm. PI 4-P phosphatase (1-16:0, 2-16:1), cytoplasm (EC 3.1.3.-, 3.1.3.36), encoded by INP53 [YOR109W].
- H2O + 1-phosphatidyl-1D-myo-inositol 4,5-bisphosphate (1-16:0, 2-16:1) + 3.36694 prot_pool -> 2 H+ + phosphate + 1-phosphatidyl-1D-myo-inositol 4-phosphate (1-16:0, 2-16:1) in the cytoplasm. PI 4,5-P2 phosphatase (1-16:0, 2-16:1), cytoplasm (EC 3.1.3.-, 3.1.3.36), encoded by INP52 [YNL106C].
- H2O + 1-phosphatidyl-1D-myo-inositol 4,5-bisphosphate (1-16:0, 2-16:1) + 3.14588 prot_pool -> 2 H+ + phosphate + 1-phosphatidyl-1D-myo-inositol 4-phosphate (1-16:0, 2-16:1) in the cytoplasm. PI 4,5-P2 phosphatase (1-16:0, 2-16:1), cytoplasm (EC 3.1.3.-, 3.1.3.36), encoded by INP53 [YOR109W].
- H2O + 1-phosphatidyl-1D-myo-inositol 4,5-bisphosphate (1-16:1, 2-16:1) + 2.73813 prot_pool -> 2 H+ + phosphate + 1-phosphatidyl-1D-myo-inositol 4-phosphate (1-16:1, 2-16:1) in the cytoplasm. PI 4,5-P2 phosphatase (1-16:1, 2-16:1), cytoplasm (EC 3.1.3.-, 3.1.3.36), encoded by INP51 [YIL002C].
- H2O + 1-phosphatidyl-1D-myo-inositol 4-phosphate (1-16:1, 2-16:1) + 3.36694 prot_pool -> 2 H+ + phosphate + 1-phosphatidyl-1D-myo-inositol (1-16:1, 2-16:1) in the cytoplasm. PI 4-P phosphatase (1-16:1, 2-16:1), cytoplasm (EC 3.1.3.-, 3.1.3.36), encoded by INP52 [YNL106C].
- H2O + 1-phosphatidyl-1D-myo-inositol 4-phosphate (1-16:1, 2-16:1) + 3.14588 prot_pool -> 2 H+ + phosphate + 1-phosphatidyl-1D-myo-inositol (1-16:1, 2-16:1) in the cytoplasm. PI 4-P phosphatase (1-16:1, 2-16:1), cytoplasm (EC 3.1.3.-, 3.1.3.36), encoded by INP53 [YOR109W].
- H2O + 1-phosphatidyl-1D-myo-inositol 4,5-bisphosphate (1-16:1, 2-16:1) + 3.36694 prot_pool -> 2 H+ + phosphate + 1-phosphatidyl-1D-myo-inositol 4-phosphate (1-16:1, 2-16:1) in the cytoplasm. PI 4,5-P2 phosphatase (1-16:1, 2-16:1), cytoplasm (EC 3.1.3.-, 3.1.3.36), encoded by INP52 [YNL106C].
- H2O + 1-phosphatidyl-1D-myo-inositol 4,5-bisphosphate (1-16:1, 2-16:1) + 3.14588 prot_pool -> 2 H+ + phosphate + 1-phosphatidyl-1D-myo-inositol 4-phosphate (1-16:1, 2-16:1) in the cytoplasm. PI 4,5-P2 phosphatase (1-16:1, 2-16:1), cytoplasm (EC 3.1.3.-, 3.1.3.36), encoded by INP53 [YOR109W].
- H2O + 1-phosphatidyl-1D-myo-inositol 4,5-bisphosphate (1-18:0, 2-16:1) + 2.73813 prot_pool -> 2 H+ + phosphate + 1-phosphatidyl-1D-myo-inositol 4-phosphate (1-18:0, 2-16:1) in the cytoplasm. PI 4,5-P2 phosphatase (1-18:0, 2-16:1), cytoplasm (EC 3.1.3.-, 3.1.3.36), encoded by INP51 [YIL002C].
- H2O + 1-phosphatidyl-1D-myo-inositol 4-phosphate (1-18:0, 2-16:1) + 3.36694 prot_pool -> 2 H+ + phosphate + 1-phosphatidyl-1D-myo-inositol (1-18:0, 2-16:1) in the cytoplasm. PI 4-P phosphatase (1-18:0, 2-16:1), cytoplasm (EC 3.1.3.-, 3.1.3.36), encoded by INP52 [YNL106C].
- H2O + 1-phosphatidyl-1D-myo-inositol 4-phosphate (1-18:0, 2-16:1) + 3.14588 prot_pool -> 2 H+ + phosphate + 1-phosphatidyl-1D-myo-inositol (1-18:0, 2-16:1) in the cytoplasm. PI 4-P phosphatase (1-18:0, 2-16:1), cytoplasm (EC 3.1.3.-, 3.1.3.36), encoded by INP53 [YOR109W].
- H2O + 1-phosphatidyl-1D-myo-inositol 4,5-bisphosphate (1-18:0, 2-16:1) + 3.36694 prot_pool -> 2 H+ + phosphate + 1-phosphatidyl-1D-myo-inositol 4-phosphate (1-18:0, 2-16:1) in the cytoplasm. PI 4,5-P2 phosphatase (1-18:0, 2-16:1), cytoplasm (EC 3.1.3.-, 3.1.3.36), encoded by INP52 [YNL106C].
- H2O + 1-phosphatidyl-1D-myo-inositol 4,5-bisphosphate (1-18:0, 2-16:1) + 3.14588 prot_pool -> 2 H+ + phosphate + 1-phosphatidyl-1D-myo-inositol 4-phosphate (1-18:0, 2-16:1) in the cytoplasm. PI 4,5-P2 phosphatase (1-18:0, 2-16:1), cytoplasm (EC 3.1.3.-, 3.1.3.36), encoded by INP53 [YOR109W].
- H2O + 1-phosphatidyl-1D-myo-inositol 4,5-bisphosphate (1-18:1, 2-16:1) + 2.73813 prot_pool -> 2 H+ + phosphate + 1-phosphatidyl-1D-myo-inositol 4-phosphate (1-18:1, 2-16:1) in the cytoplasm. PI 4,5-P2 phosphatase (1-18:1, 2-16:1), cytoplasm (EC 3.1.3.-, 3.1.3.36), encoded by INP51 [YIL002C].
- H2O + 1-phosphatidyl-1D-myo-inositol 4-phosphate (1-18:1, 2-16:1) + 3.36694 prot_pool -> 2 H+ + phosphate + 1-phosphatidyl-1D-myo-inositol (1-18:1, 2-16:1) in the cytoplasm. PI 4-P phosphatase (1-18:1, 2-16:1), cytoplasm (EC 3.1.3.-, 3.1.3.36), encoded by INP52 [YNL106C].
- H2O + 1-phosphatidyl-1D-myo-inositol 4-phosphate (1-18:1, 2-16:1) + 3.14588 prot_pool -> 2 H+ + phosphate + 1-phosphatidyl-1D-myo-inositol (1-18:1, 2-16:1) in the cytoplasm. PI 4-P phosphatase (1-18:1, 2-16:1), cytoplasm (EC 3.1.3.-, 3.1.3.36), encoded by INP53 [YOR109W].
- H2O + 1-phosphatidyl-1D-myo-inositol 4,5-bisphosphate (1-18:1, 2-16:1) + 3.36694 prot_pool -> 2 H+ + phosphate + 1-phosphatidyl-1D-myo-inositol 4-phosphate (1-18:1, 2-16:1) in the cytoplasm. PI 4,5-P2 phosphatase (1-18:1, 2-16:1), cytoplasm (EC 3.1.3.-, 3.1.3.36), encoded by INP52 [YNL106C].
- H2O + 1-phosphatidyl-1D-myo-inositol 4,5-bisphosphate (1-18:1, 2-16:1) + 3.14588 prot_pool -> 2 H+ + phosphate + 1-phosphatidyl-1D-myo-inositol 4-phosphate (1-18:1, 2-16:1) in the cytoplasm. PI 4,5-P2 phosphatase (1-18:1, 2-16:1), cytoplasm (EC 3.1.3.-, 3.1.3.36), encoded by INP53 [YOR109W].
- H2O + 1-phosphatidyl-1D-myo-inositol 4,5-bisphosphate (1-16:0, 2-18:1) + 2.73813 prot_pool -> 2 H+ + phosphate + 1-phosphatidyl-1D-myo-inositol 4-phosphate (1-16:0, 2-18:1) in the cytoplasm. PI 4,5-P2 phosphatase (1-16:0, 2-18:1), cytoplasm (EC 3.1.3.-, 3.1.3.36), encoded by INP51 [YIL002C].
- H2O + 1-phosphatidyl-1D-myo-inositol 4-phosphate (1-16:0, 2-18:1) + 3.36694 prot_pool -> 2 H+ + phosphate + 1-phosphatidyl-1D-myo-inositol (1-16:0, 2-18:1) in the cytoplasm. PI 4-P phosphatase (1-16:0, 2-18:1), cytoplasm (EC 3.1.3.-, 3.1.3.36), encoded by INP52 [YNL106C].
- H2O + 1-phosphatidyl-1D-myo-inositol 4-phosphate (1-16:0, 2-18:1) + 3.14588 prot_pool -> 2 H+ + phosphate + 1-phosphatidyl-1D-myo-inositol (1-16:0, 2-18:1) in the cytoplasm. PI 4-P phosphatase (1-16:0, 2-18:1), cytoplasm (EC 3.1.3.-, 3.1.3.36), encoded by INP53 [YOR109W].
- H2O + 1-phosphatidyl-1D-myo-inositol 4,5-bisphosphate (1-16:0, 2-18:1) + 3.36694 prot_pool -> 2 H+ + phosphate + 1-phosphatidyl-1D-myo-inositol 4-phosphate (1-16:0, 2-18:1) in the cytoplasm. PI 4,5-P2 phosphatase (1-16:0, 2-18:1), cytoplasm (EC 3.1.3.-, 3.1.3.36), encoded by INP52 [YNL106C].
- H2O + 1-phosphatidyl-1D-myo-inositol 4,5-bisphosphate (1-16:0, 2-18:1) + 3.14588 prot_pool -> 2 H+ + phosphate + 1-phosphatidyl-1D-myo-inositol 4-phosphate (1-16:0, 2-18:1) in the cytoplasm. PI 4,5-P2 phosphatase (1-16:0, 2-18:1), cytoplasm (EC 3.1.3.-, 3.1.3.36), encoded by INP53 [YOR109W].
- H2O + 1-phosphatidyl-1D-myo-inositol 4,5-bisphosphate (1-16:1, 2-18:1) + 2.73813 prot_pool -> 2 H+ + phosphate + 1-phosphatidyl-1D-myo-inositol 4-phosphate (1-16:1, 2-18:1) in the cytoplasm. PI 4,5-P2 phosphatase (1-16:1, 2-18:1), cytoplasm (EC 3.1.3.-, 3.1.3.36), encoded by INP51 [YIL002C].
- H2O + 1-phosphatidyl-1D-myo-inositol 4-phosphate (1-16:1, 2-18:1) + 3.36694 prot_pool -> 2 H+ + phosphate + 1-phosphatidyl-1D-myo-inositol (1-16:1, 2-18:1) in the cytoplasm. PI 4-P phosphatase (1-16:1, 2-18:1), cytoplasm (EC 3.1.3.-, 3.1.3.36), encoded by INP52 [YNL106C].
- H2O + 1-phosphatidyl-1D-myo-inositol 4-phosphate (1-16:1, 2-18:1) + 3.14588 prot_pool -> 2 H+ + phosphate + 1-phosphatidyl-1D-myo-inositol (1-16:1, 2-18:1) in the cytoplasm. PI 4-P phosphatase (1-16:1, 2-18:1), cytoplasm (EC 3.1.3.-, 3.1.3.36), encoded by INP53 [YOR109W].
- H2O + 1-phosphatidyl-1D-myo-inositol 4,5-bisphosphate (1-16:1, 2-18:1) + 3.36694 prot_pool -> 2 H+ + phosphate + 1-phosphatidyl-1D-myo-inositol 4-phosphate (1-16:1, 2-18:1) in the cytoplasm. PI 4,5-P2 phosphatase (1-16:1, 2-18:1), cytoplasm (EC 3.1.3.-, 3.1.3.36), encoded by INP52 [YNL106C].
- H2O + 1-phosphatidyl-1D-myo-inositol 4,5-bisphosphate (1-16:1, 2-18:1) + 3.14588 prot_pool -> 2 H+ + phosphate + 1-phosphatidyl-1D-myo-inositol 4-phosphate (1-16:1, 2-18:1) in the cytoplasm. PI 4,5-P2 phosphatase (1-16:1, 2-18:1), cytoplasm (EC 3.1.3.-, 3.1.3.36), encoded by INP53 [YOR109W].
- H2O + 1-phosphatidyl-1D-myo-inositol 4,5-bisphosphate (1-18:0, 2-18:1) + 2.73813 prot_pool -> 2 H+ + phosphate + 1-phosphatidyl-1D-myo-inositol 4-phosphate (1-18:0, 2-18:1) in the cytoplasm. PI 4,5-P2 phosphatase (1-18:0, 2-18:1), cytoplasm (EC 3.1.3.-, 3.1.3.36), encoded by INP51 [YIL002C].
- H2O + 1-phosphatidyl-1D-myo-inositol 4-phosphate (1-18:0, 2-18:1) + 3.36694 prot_pool -> 2 H+ + phosphate + 1-phosphatidyl-1D-myo-inositol (1-18:0, 2-18:1) in the cytoplasm. PI 4-P phosphatase (1-18:0, 2-18:1), cytoplasm (EC 3.1.3.-, 3.1.3.36), encoded by INP52 [YNL106C].
- H2O + 1-phosphatidyl-1D-myo-inositol 4-phosphate (1-18:0, 2-18:1) + 3.14588 prot_pool -> 2 H+ + phosphate + 1-phosphatidyl-1D-myo-inositol (1-18:0, 2-18:1) in the cytoplasm. PI 4-P phosphatase (1-18:0, 2-18:1), cytoplasm (EC 3.1.3.-, 3.1.3.36), encoded by INP53 [YOR109W].
- H2O + 1-phosphatidyl-1D-myo-inositol 4,5-bisphosphate (1-18:0, 2-18:1) + 3.36694 prot_pool -> 2 H+ + phosphate + 1-phosphatidyl-1D-myo-inositol 4-phosphate (1-18:0, 2-18:1) in the cytoplasm. PI 4,5-P2 phosphatase (1-18:0, 2-18:1), cytoplasm (EC 3.1.3.-, 3.1.3.36), encoded by INP52 [YNL106C].
- H2O + 1-phosphatidyl-1D-myo-inositol 4,5-bisphosphate (1-18:0, 2-18:1) + 3.14588 prot_pool -> 2 H+ + phosphate + 1-phosphatidyl-1D-myo-inositol 4-phosphate (1-18:0, 2-18:1) in the cytoplasm. PI 4,5-P2 phosphatase (1-18:0, 2-18:1), cytoplasm (EC 3.1.3.-, 3.1.3.36), encoded by INP53 [YOR109W].
- H2O + 1-phosphatidyl-1D-myo-inositol 4,5-bisphosphate (1-18:1, 2-18:1) + 2.73813 prot_pool -> 2 H+ + phosphate + 1-phosphatidyl-1D-myo-inositol 4-phosphate (1-18:1, 2-18:1) in the cytoplasm. PI 4,5-P2 phosphatase (1-18:1, 2-18:1), cytoplasm (EC 3.1.3.-, 3.1.3.36), encoded by INP51 [YIL002C].
- H2O + 1-phosphatidyl-1D-myo-inositol 4-phosphate (1-18:1, 2-18:1) + 3.36694 prot_pool -> 2 H+ + phosphate + 1-phosphatidyl-1D-myo-inositol (1-18:1, 2-18:1) in the cytoplasm. PI 4-P phosphatase (1-18:1, 2-18:1), cytoplasm (EC 3.1.3.-, 3.1.3.36), encoded by INP52 [YNL106C].
- H2O + 1-phosphatidyl-1D-myo-inositol 4-phosphate (1-18:1, 2-18:1) + 3.14588 prot_pool -> 2 H+ + phosphate + 1-phosphatidyl-1D-myo-inositol (1-18:1, 2-18:1) in the cytoplasm. PI 4-P phosphatase (1-18:1, 2-18:1), cytoplasm (EC 3.1.3.-, 3.1.3.36), encoded by INP53 [YOR109W].
- H2O + 1-phosphatidyl-1D-myo-inositol 4,5-bisphosphate (1-18:1, 2-18:1) + 3.36694 prot_pool -> 2 H+ + phosphate + 1-phosphatidyl-1D-myo-inositol 4-phosphate (1-18:1, 2-18:1) in the cytoplasm. PI 4,5-P2 phosphatase (1-18:1, 2-18:1), cytoplasm (EC 3.1.3.-, 3.1.3.36), encoded by INP52 [YNL106C].
- H2O + 1-phosphatidyl-1D-myo-inositol 4,5-bisphosphate (1-18:1, 2-18:1) + 3.14588 prot_pool -> 2 H+ + phosphate + 1-phosphatidyl-1D-myo-inositol 4-phosphate (1-18:1, 2-18:1) in the cytoplasm. PI 4,5-P2 phosphatase (1-18:1, 2-18:1), cytoplasm (EC 3.1.3.-, 3.1.3.36), encoded by INP53 [YOR109W].
- H2O + 1-acyl-sn-glycerol 3-phosphate (16:0) + 4.66604 prot_pool -> 2 H+ + phosphate + 1-monoglyceride (16:0) in the cytoplasm. lysoPA phosphatase (16:0), cytoplasm, encoded by PHM8 [YER037W].
- H2O + 1-acyl-sn-glycerol 3-phosphate (16:1) + 2.86621 prot_pool -> 2 H+ + phosphate + 1-monoglyceride (16:1) in the cytoplasm. lysoPA phosphatase (16:1), cytoplasm, encoded by PHM8 [YER037W].
- H2O + 1-acyl-sn-glycerol 3-phosphate (18:0) + 5.21146 prot_pool -> 2 H+ + phosphate + 1-monoglyceride (18:0) in the cytoplasm. lysoPA phosphatase (18:0), cytoplasm, encoded by PHM8 [YER037W].
- H2O + 1-acyl-sn-glycerol 3-phosphate (18:1) + 3.00971 prot_pool -> 2 H+ + phosphate + 1-monoglyceride (18:1) in the cytoplasm. lysoPA phosphatase (18:1), cytoplasm, encoded by PHM8 [YER037W].
- palmitate -> 0.255421 fatty acid backbone + 0.256429 C16:0 chain in the cytoplasm. palmitate [cytoplasm] SLIME rxn, no gene assigned.
- palmitoleate -> 0.253405 fatty acid backbone + 0.254413 C16:1 chain in the cytoplasm. palmitoleate [cytoplasm] SLIME rxn, no gene assigned.
- stearate -> 0.283475 fatty acid backbone + 0.284483 C18:0 chain in the cytoplasm. stearate [cytoplasm] SLIME rxn, no gene assigned.
- H2O + raffinose -> D-fructose + melibiose in the extracellular. raffinose invertase, no gene assigned.
- ATP + H2O -> ADP + H+ + phosphate in the cytoplasm. non-growth associated maintenance reaction, no gene assigned.
- H+ + NADH + diacetyl + 0.0113622 prot_pool -> (R)-acetoin + NAD in the cytoplasm. (R)-Acetoin:NAD+ oxidoreductase (EC 1.1.1.303), encoded by BDH2 [YAL061W].
- ATP [mitochondrion] + H2O [mitochondrion] + L-glutamyl-tRNA(Gln) [mitochondrion] + L-glutamine [mitochondrion] + 14.9261 prot_pool [cytoplasm] -> ADP [mitochondrion] + H+ [mitochondrion] + L-glutamate [mitochondrion] + phosphate [mitochondrion] + Gln-tRNA(Gln) [mitochondrion]. Glutamyl-tRNA(Gln) amidotransferase subunit B, mitochondrial (Glu-AdT subunit B) (EC 6.3.5.-) (Cytochrome c oxidase assembly factor PET112), encoded by PET112 [YBL080C].
- ATP + alpha-D-Galactose + 7.54001 prot_pool -> ADP + alpha-D-galactose 1-phosphate + H+ in the cytoplasm. ATP:alpha-D-galactose 1-phosphotransferase, encoded by GAL3 [YDR009W].
- H2O + (Indol-3-yl)acetamide + 0.00236396 prot_pool -> ammonium + indole-3-acetate in the cytoplasm. Indole-3-acetamide amidohydrolase (EC 3.5.1.4), encoded by AMD2 [YDR242W].
- NADH + 2 oxygen + 2 nitric oxide + 0.155021 prot_pool -> H+ + NAD + 2 nitrate in the cytoplasm. nitric oxide, NADH2:oxygen oxidoreductase (EC 1.14.12.17), encoded by YHB1 [YGR234W].
- NADPH + 2 oxygen + 2 nitric oxide + 0.01851 prot_pool -> H+ + NADP(+) + 2 nitrate in the cytoplasm. nitric oxide, NADPH2:oxygen oxidoreductase (EC 1.14.12.17), encoded by YHB1 [YGR234W].
- ATP + H+ + (R)-Lipoate + 98.1683 prot_pool -> diphosphate + Lipoyl-AMP in the cytoplasm. Putative lipoate-protein ligase A (EC 6.3.1.20) (Altered inheritance rate of mitochondria protein 22), encoded by AIM22 [YJL046W].
- ATP + (R)-Lipoate + Apoprotein + 98.1683 prot_pool -> AMP + diphosphate + Protein N6-(lipoyl)lysine in the cytoplasm. [lipoyl-carrier protein]-L-lysine:lipoate ligase (AMP-forming) (EC 6.3.1.20), encoded by AIM22 [YJL046W].
- H2O + ribonucleoside 5'-triphosphate + 0.013668 prot_pool -> diphosphate + H+ + ribonucleoside 5'-phosphate in the cytoplasm. nucleoside-triphosphate diphosphohydrolase (EC 3.6.1.9), encoded by HAM1 [YJR069C].
- 2 H+ + 2 superoxide + 8.80833e-05 prot_pool -> hydrogen peroxide + oxygen in the cytoplasm. superoxide:superoxide oxidoreductase (EC 1.15.1.1), encoded by SOD1 [YJR104C].
- ammonium + ATP + Peptide diphthine + 8.00766 prot_pool -> AMP + diphosphate + H+ + Peptide diphthamide in the cytoplasm. diphthine:ammonia ligase (AMP-forming) (EC 6.3.1.14), encoded by DPH6 [YLR143W].
- ATP + D-Glucosamine + 0.218339 prot_pool -> ADP + alpha-D-glucosamine 6-phosphate + H+ in the cytoplasm. ATP:D-glucosamine 6-phosphotransferase (EC 2.7.1.1), encoded by NGK1 [YLR446W].
- ATP + beta-D-Fructose + 0.218339 prot_pool -> ADP + H+ + beta-D-Fructose 6-phosphate in the cytoplasm. ATP:D-fructose 6-phosphotransferase (EC 2.7.1.1), encoded by NGK1 [YLR446W].
- 2 H2O + NAD + D-Glucuronolactone + 0.0694201 prot_pool -> 3 H+ + NADH + D-Glucarate in the cytoplasm. D-Glucuronolactone:NAD+ oxidoreductase (EC 1.2.1.3), encoded by HFD1 [YMR110C].
- H2O + 1-oleoyl-sn-glycerol + 7.13022 prot_pool -> glycerol + H+ + oleate in the cytoplasm. Putative esterase YMR210W (EC 3.1.1.-), encoded by MGL2 [YMR210W].
- oleate -> 0.281459 fatty acid backbone + 0.282467 C18:1 chain in the cytoplasm. oleate [cytoplasm] SLIME rxn, no gene assigned.
- H+ + 2 phosphate + 0.00326741 prot_pool -> H2O + polyphosphate in the cytoplasm. Polyphosphate phosphohydrolase (reversible) (EC 3.6.1.10, 3.6.1.-, 3.6.1.11), encoded by PPX1 [YHR201C].
- H2O + polyphosphate + 0.0108819 prot_pool -> H+ + 2 phosphate in the cytoplasm. Polyphosphate phosphohydrolase (EC 3.6.1.10, 3.6.1.-, 3.6.1.11), encoded by PPX1 [YHR201C].
- H2O + polyphosphate + 0.0189237 prot_pool -> H+ + 2 phosphate in the cytoplasm. Polyphosphate phosphohydrolase (EC 3.6.1.10, 3.6.1.-, 3.6.1.11), encoded by PPN1 [YDR452W].
- H+ + 2 phosphate + 0.00568204 prot_pool -> H2O + polyphosphate in the cytoplasm. Polyphosphate phosphohydrolase (reversible) (EC 3.6.1.10, 3.6.1.-, 3.6.1.11), encoded by PPN1 [YDR452W].
- H2O + glycerol 2-phosphate(2-) -> glycerol + phosphate in the cytoplasm. Glycerol-2-phosphate phosphohydrolase (EC 3.1.3.19), no gene assigned.
- H2O + O-phospho-L-threonine -> L-threonine + phosphate in the cytoplasm. acid phosphatase / phosphotransferase (EC 3.1.3.-), no gene assigned.
- H2O + 3'-GMP -> guanosine + phosphate in the cytoplasm. Guanosine 3'-phosphate phosphohydrolase (EC 3.1.3.6), no gene assigned.
- H2O + 2-phosphoglycolate -> phosphate + glycolate in the cytoplasm. 2-phosphoglycolate phosphohydrolase (EC 3.1.3.18), no gene assigned.
- H2O + cysteamine S-phosphate -> phosphate + cysteamine in the cytoplasm. alkaline phosphatase (EC 3.1.3.-), no gene assigned.
- oxygen + cysteamine -> H+ + hypotaurine in the cytoplasm. Cysteamine:oxygen oxidoreductase (EC 1.13.11.19), no gene assigned.
- H2O + NAD + hypotaurine -> H+ + NADH + taurine in the cytoplasm. hypotaurine:NAD+ oxidoreductase (EC 1.8.1.3), no gene assigned.
- H2O + 3'-UMP -> phosphate + uridine in the cytoplasm. Uridine 3'-monophosphate phosphohydrolase (EC 3.1.3.6), no gene assigned.
- H2O + Gly-Met -> L-methionine + L-glycine in the vacuole. dipeptidase (EC 3.4.13.18), no gene assigned.
- N-phosphocreatine -> phosphate + creatinine in the cytoplasm. R07420, no gene assigned.
- H2O + O(4)-phospho-L-tyrosine -> L-tyrosine + phosphate in the cytoplasm. acid phosphatase / phosphotransferase, no gene assigned.
- H2O + 2',3'-cyclic + 0.00439382 prot_pool -> H+ + uridine 2'-phosphate in the cytoplasm. cyclic phosphodiesterase (EC 3.1.4.37), encoded by CPD1 [YGR247W].
- H2O + uridine 2'-phosphate -> phosphate + uridine in the cytoplasm. alkaline phosphatase (EC 3.1.3.-), no gene assigned.
- H2O + 3-sulfino-L-alanine -> H+ + L-alanine + sulphite in the cytoplasm. 3-Sulfino-L-alanine 4-carboxy-lyase (EC 3.13.1.-), no gene assigned.
- H2O + 3'-AMP -> adenosine + phosphate in the cytoplasm. adenosine 3'-phosphate phosphohydrolase (EC 3.1.3.6), no gene assigned.
- H2O + 6-O-alpha-D-glucopyranosyl-D-fructofuranose -> D-fructose + D-glucose in the cytoplasm. alpha-glucosidase (EC 3.2.1.20), no gene assigned.
- H+ + NADPH + 5-dehydro-D-gluconate -> NADP(+) + D-gluconate in the cytoplasm. D-Gluconate:NADP+ 5-oxidoreductase (EC 1.1.1.-, 1.1.1.69), no gene assigned.
- H2O + Ala-Asp -> L-aspartate + L-alanine in the vacuole. dipeptidase (EC 3.4.13.18), no gene assigned.
- H2O + 2',3'-cyclic + 0.00439382 prot_pool -> H+ + cytidine 2'-phosphate in the cytoplasm. cyclic phosphodiesterase (EC 3.1.4.37), encoded by CPD1 [YGR247W].
- H2O + cytidine 2'-phosphate -> cytidine + phosphate in the cytoplasm. alkaline phosphatase (EC 3.1.3.-), no gene assigned.
- ATP + D-tagatose -> ADP + H+ + D-tagatofuranose 6-phosphate in the cytoplasm. ATP:D-tagatose 6-phosphotransferase (EC 2.7.1.101), no gene assigned.
- H2O + triphosphate + 0.00158407 prot_pool -> diphosphate + phosphate in the cytoplasm. Triphosphate phosphohydrolase (EC 3.6.1.25), encoded by PPX1 [YHR201C].
- H2O + triphosphate + 0.00275471 prot_pool -> diphosphate + phosphate in the cytoplasm. Triphosphate phosphohydrolase (EC 3.6.1.25), encoded by PPN1 [YDR452W].
- H2O + Ala-Glu -> L-glutamate + L-alanine in the vacuole. L-alanyl-gamma-L-glutamate peptidase (EC 3.4.13.18), no gene assigned.
- H2O + L-cysteate -> ammonium + H+ + pyruvate + sulphite in the cytoplasm. L-cysteate bisulfite-lyase (deaminating) (EC 4.4.1.25), no gene assigned.
- H2O + 2',3'-cyclic + 0.00439382 prot_pool -> H+ + guanosine 2'-monophosphate in the cytoplasm. cyclic phosphodiesterase (EC 3.1.4.37), encoded by CPD1 [YGR247W].
- H2O + guanosine 2'-monophosphate -> guanosine + phosphate in the cytoplasm. alkaline phosphatase (EC 3.1.3.-), no gene assigned.
- H2O + thymidine 3'-monophosphate -> phosphate + thymidine in the cytoplasm. deoxynucleotide 3'-phosphatase (EC 3.1.3.34), no gene assigned.
- H2O + Ala-Gln -> L-glutamine + L-alanine in the vacuole. cytosol nonspecific dipeptidase (EC 3.4.13.18), no gene assigned.
- H2O + Ala-His -> L-histidine + L-alanine in the vacuole. Cytosol non-specific dipeptidase (EC 3.4.13.18), no gene assigned.